iIS312 (BioModels MODEL2408050002): Tyrosine metabolism
Organism: an unnamed organism
1 reaction and 2 genes.
The model assigns no subsystems; reactions are grouped by the KEGG pathway of their KEGG reaction, so a group may be only a fragment of its pathway.

1. Tyrosine transaminase  irreversible  mitochondrial (TYRTAim), EC 2.6.1.57, 2.6.1.5, 2.6.1.9, 2.6.1.1
   3-(4-Hydroxyphenyl)pyruvate + L-Glutamate ⇌ 2-Oxoglutarate + L-Tyrosine  (mitochondria)
   Genes: TCDM_00869 or TCDM_03633